Fatty Acid Metabolism in Bacteroides stercoris ATCC 43183
Subsystem of EMBL GEMs Bacteroides stercoris ATCC 43183, a genome-scale metabolic model of Bacteroides stercoris ATCC 43183. It holds 5 reactions.
The model file names no subsystems; reactions are grouped by the subsystem or pathway that their identifiers have in BiGG, VMH, KEGG or MetaCyc, so a group may be only a fragment of its pathway.

reaction | equation | compartment | EC | gene rule | PMID
FAO10 | ATP + 9 CoA + 7 FAD + 8 H2O + 8 NAD+ + Octadecenoate (n-C18:1) => 9 Acetyl-CoA + AMP + 7 FADH2 + 8 H+ + 8 NADH + Diphosphate | cytosol | - | - | -
FAO11 | ATP + 8 CoA + 6 FAD + 7 H2O + Hexadecenoate (n-C16:1) + 7 NAD+ => 8 Acetyl-CoA + AMP + 6 FADH2 + 7 H+ + 7 NADH + Diphosphate | cytosol | - | - | -
PLIPA1E160 | H2O + Phosphatidylethanolamine (dihexadecanoyl, n-C16:0) => 2-Acyl-sn-glycero-3-phosphoethanolamine (n-C16:0) + H+ + Hexadecanoate (n-C16:0) | cytosol | 3.1.1.32 | - | -
PLIPA1E180 | H2O + Phosphatidylethanolamine (dioctadecanoyl, n-C18:0) => 2-Acyl-sn-glycero-3-phosphoethanolamine (n-C18:0) + H+ + Octadecanoate (n-C18:0) | cytosol | 3.1.1.32 | - | -
FAO3: Fatty acid oxidation (octadecanoate) | ATP + 9 CoA + 8 FAD + 8 H2O + 8 NAD+ + Octadecanoate (n-C18:0) => 9 Acetyl-CoA + AMP + 8 FADH2 + 8 H+ + 8 NADH + Diphosphate | cytosol | - | - | -